Cardiolipin Biosynthesis CL(12:0/12:0/18:1(11Z)/22:1(11Z)) (PW006024)

Organism: Saccharomyces cerevisiae S288C
Source: YMDB

Proteins:
Probable 1-acyl-sn-glycerol-3-phosphate acyltransferase (SLC1, YDL052C, P33333); Glycerol-3-phosphate O-acyltransferase 1 (GPT1, YBL011W, P32784); Glycerol-3-phosphate O-acyltransferase 2 (GPT2, YKR067W, P36148); Lysophospholipid acyltransferase (ALE1, YOR175C, Q08548); CDP-diacylglycerol--glycerol-3-phosphate 3-phosphatidyltransferase (PGS1, YCL004W, P25578); Phosphatidate cytidylyltransferase (CDS1, YBR029C, P38221); Cardiolipin synthase (CRD1, YDL142C, Q07560); Lipase 5 (TGL5, YOR081C, Q12043); Lipase 4 (TGL4, YKR089C, P36165); Phosphatidylglycerophosphatase GEP4, mitochondrial (GEP4, YHR100C, P38812); Taz1p (N1NWI7); Cld1p (N1P9W4); Mitochondrial distribution and morphology protein 35 (MDM35, YKL053C-A, O60200); Mitochondrial distribution and morphology protein 10 (MDM10, YAL010C, P18409); Maintenance of mitochondrial morphology protein 1 (MMM1, YLL006W, P41800); Mitochondrial distribution and morphology protein 34 (MDM34, YGL219C, P53083); Phosphatidate cytidylyltransferase, mitochondrial (TAM41, YGR046W, P53230); Protein UPS1, mitochondrial (UPS1, YLR193C, Q05776); Lysophosphatidic acid:oleoyl-CoA acyltransferase 1 (LOA1, YPR139C, Q06508); Mitochondrial distribution and morphology protein 12 (MDM12, YOL009C, Q92328)

Metabolites:
Coenzyme A; Glycerol 3-phosphate; Pyrophosphate; LPA(16:0/0:0); Cytidine triphosphate; Palmityl-CoA; Dihydroxyacetone phosphate; Cytidine monophosphate; NADPH; NADP; hexadec-2-enoyl-CoA; palmitoyl-CoA; hydron; water; phosphate; PA(16:0/16:1(9Z)); CL(12:0/12:0/18:1(11Z)/22:1(11Z)); 1-MLCL(0:0/16:0/16:0/16:0); 2-MLCL(16:0/16:0/16:0/0:0); CDP-DG(12:0/12:0); CDP-DG(16:0/16:0); PA(12:0/12:0); PG(12:0/12:0); Glycerone phosphate; PGP(12:0/12:0)

Reactions of these enzymes among the pathway's metabolites:
1. PA(12:0/12:0) + Hydrogen Ion + Cytidine triphosphate => Pyrophosphate + CDP-DG(12:0/12:0); enzyme: Phosphatidate cytidylyltransferase (CDS1), Phosphatidate cytidylyltransferase, mitochondrial (TAM41)
2. CDP-DG(12:0/12:0) + Glycerol 3-phosphate => PGP(12:0/12:0) + Hydrogen Ion + Cytidine monophosphate; enzyme: CDP-diacylglycerol--glycerol-3-phosphate 3-phosphatidyltransferase (PGS1)
3. PGP(12:0/12:0) + Water => Phosphate + PG(12:0/12:0); enzyme: Phosphatidylglycerophosphatase GEP4, mitochondrial (GEP4)
4. PG(12:0/12:0) + CDP-DG(16:0/16:0) => Cytidine monophosphate + Hydrogen Ion + CL(12:0/12:0/18:1(11Z)/22:1(11Z)); enzyme: Cardiolipin synthase (CRD1)
5. CL(12:0/12:0/18:1(11Z)/22:1(11Z)) => 1-MLCL(0:0/16:0/16:0/16:0); enzyme: Cld1p (N1P9W4)
6. 2-MLCL(16:0/16:0/16:0/0:0) => CL(12:0/12:0/18:1(11Z)/22:1(11Z)); enzyme: Taz1p (N1NWI7)